One subsystem of Alcanivorax-pacificus (paromita98/RECONSTRUCTION-OF-GENOME-SCALE-METABOLIC-MODEL), a genome-scale metabolic model of Isoalcanivorax pacificus: 7 reactions and 1 gene.

1. Acetamide amidohydrolase, EC 3.5.1.4
   H2O + Acetamide → NH3 + Acetate  (cytosol)
   Genes: NZ_CP004387_1_768322_766931

2. 2-phenylacetamide amidohydrolase, EC 3.5.1.4
   H2O + H+ + 2-Phenylacetamide → NH3 + PACT  (cytosol)
   Genes: NZ_CP004387_1_768322_766931

3. Indole-3-acetamide amidohydrolase, EC 3.5.1.4
   H2O + Indole-3-acetamide → NH3 + Indoleacetate  (cytosol)
   Genes: NZ_CP004387_1_768322_766931

4. 4-Guanidinobutanamide amidohydrolase, EC 3.5.1.4
   H2O + 4-Guanidinobutanamide → NH3 + 4-Guanidinobutanoate  (cytosol)
   Genes: NZ_CP004387_1_768322_766931

5. AMID5, EC 3.5.1.4
   H2O + Acrylamide → NH3 + Acrylate  (cytosol)
   Genes: NZ_CP004387_1_768322_766931

6. Acylamide aminohydrolase, EC 3.5.1.4
   H2O + Benzamide → NH3 + Benzoate  (cytosol)
   Genes: NZ_CP004387_1_768322_766931

7. Monocarboxylic acid amide amidohydrolase, EC 3.5.1.4
   H2O + Monocarboxylic acid amide → NH3 + Carboxylic acid  (cytosol)
   Genes: NZ_CP004387_1_768322_766931

Subsystem: indole-3-acetate biosynthesis III (bacteria)